Cardiolipin Biosynthesis CL(22:5(4Z,7Z,10Z,13Z,16Z)/18:0/14:0/22:5(4Z,7Z,10Z,13Z,16Z)) (SMP0695314)

Organism: Rattus norvegicus
Category: Metabolite Pathway / Metabolic
Propagated by homology from S

Description:
Cardiolipin (CL) is an important component of the inner mitochondrial membrane where it constitutes about 20% of the total lipid composition. It is essential for the optimal function of numerous enzymes that are involved in mitochondrial energy metabolism (Wikipedia). Cardiolipin biosynthesis occurs mainly in the mitochondria, but there also exists an alternative synthesis route for CDP-diacylglycerol that takes place in the endoplasmic reticulum. This second route may supplement this pathway. All membrane-localized enzymes are coloured dark green in the image. First, dihydroxyacetone phosphate (or glycerone phosphate) from glycolysis is used by the cytosolic enzyme glycerol-3-phosphate dehydrogenase [NAD(+)] to synthesize sn-glycerol 3-phosphate. Second, the mitochondrial outer membrane enzyme glycerol-3-phosphate acyltransferase esterifies an acyl-group to the sn-1 position of sn-glycerol 3-phosphate to form 1-acyl-sn-glycerol 3-phosphate (lysophosphatidic acid or LPA). Third, the enzyme 1-acyl-sn-glycerol-3-phosphate acyltransferase converts LPA into phosphatidic acid (PA or 1,2-diacyl-sn-glycerol 3-phosphate) by esterifying an acyl-group to the sn-2 position of the glycerol backbone. PA is then transferred to the inner mitochondrial membrane to continue cardiolipin synthesis. Fourth, magnesium-dependent phosphatidate cytidylyltransferase catalyzes the conversion of PA into CDP-diacylglycerol. Fifth, CDP-diacylglycerol--glycerol-3-phosphate 3-phosphatidyltransferase synthesizes phosphatidylglycerophosphate (PGP). Sixth, phosphatidylglycerophosphatase and protein-tyrosine phosphatase dephosphorylates PGP to form phosphatidylglycerol (PG). Last, cardiolipin synthase catalyzes the synthesis of cardiolipin by transferring a phosphatidyl group from a second CDP-diacylglycerol to PG. It requires a divalent metal cation cofactor.

References:
PMID 15057822, PMID 22673903, PMID 15489334, PMID 15632090